One subsystem of 37326.9 (emmamglass/ProbioticsAndWomensHealth), a genome-scale metabolic model of Nocardia brasiliensis: 8 reactions and 17 genes.
The model file names no subsystems; reactions are grouped by the subsystem or pathway that their identifiers have in BiGG, VMH, KEGG or MetaCyc, so a group may be only a fragment of its pathway.
The model names genes by KEGG entries, such as noz:DMB37_03300. These are probably homologs, not this organism's own genes.

1. 3-Sulfino-L-alanine carboxy-lyase, EC 4.1.1.15, 4.1.1.29
   3-Sulfinoalanine + H+ -> Hypotaurine + CO2  (cytosol)
   Genes: noz:DMB37_03300 or nbr:O3I_003125

2. Acetyl-Coa:Phosphate Acetyltransferase, EC 2.3.1.8
   Phosphate + Acetyl-CoA <-> Acetylphosphate + CoA  (cytosol)
   Genes: nbr:O3I_040065

3. Acetate Kinase (Ec:2.7.2.1), EC 2.7.2.15
   ATP + Acetate <-> ADP + Acetylphosphate  (cytosol)
   Genes: nbr:O3I_040060

4. 3-Sulfo-L-Alanine Carboxy-Lyase (Taurine-Forming), EC 4.1.1.-, 4.1.1.15, 4.1.1.29
   L-Cysteate + H+ -> CO2 + Taurine  (cytosol)
   Genes: nbr:O3I_003125

5. Taurine:2-oxoglutarate aminotransferase, EC 2.6.1.55
   Taurine + 2-Oxoglutarate <-> Sulfoacetaldehyde + L-Glutamate  (cytosol)
   Genes: lpil:LIP_2869 or nbr:O3I_026930 or nbr:O3I_030610 or nbr:O3I_021425

6. taurine:pyruvate aminotransferase, EC 2.6.1.77
   Pyruvate + Taurine <-> L-Alanine + Sulfoacetaldehyde  (cytosol)
   Genes: bagr:BA6348_14185

7. (5-L-Glutamyl)-Peptide:Taurine 5-Glutamyltransferase, EC 2.3.2.2
   (5-L-Glutamyl)-peptide + Taurine <-> 5-Glutamyl-taurine + Peptide  (cytosol)
   Genes: nbr:O3I_013190 or nbr:O3I_021225 or nbr:O3I_028090 or amd:AMED_0106 or hpaz:K756_11830

8. Taurine, 2-oxoglutarate:O2 oxidoreductase (sulfite-forming), EC 1.14.11.17
   O2 + 2-Oxoglutarate + Taurine -> Aminoacetaldehyde + CO2 + Succinate + Sulfite  (cytosol)
   Genes: nsh:GXM_09947 or acc:BDGL_001190 or gpo:GPOL_c12140

Subsystem: Taurine and hypotaurine metabolism